Lipopolysaccharide biosynthesis in Methanosphaera stadtmanae DSM 3091
Subsystem of KBase model GCF_000012545.1, a genome-scale metabolic model of Methanosphaera stadtmanae DSM 3091. It holds 18 reactions.
The model file names no subsystems; reactions are grouped by the subsystem or pathway that their identifiers have in BiGG, VMH, KEGG or MetaCyc, so a group may be only a fragment of its pathway.

- H2O + Phosphoenolpyruvate + D-Arabinose5-phosphate → Phosphate + 3-Deoxy-D-manno-octulosonate8-phosphate in the cytosol. phosphoenolpyruvate:D-arabinose-5-phosphate C-(1-carboxyvinyl)transferase (phosphate-hydrolysing, 2-carboxy-2-oxoethyl-forming) (EC 2.5.1.55, 4.1.2.16), no gene assigned.
- H2O + 3-Deoxy-D-manno-octulosonate8-phosphate → Phosphate + KDO in the cytosol. 3-Deoxy-D-manno-octulosonate-8-phosphate 8-phosphohydrolase (EC 3.1.3.45), no gene assigned.
- CTP + KDO → PPi + H+ + CMP-KDO in the cytosol. CTP:3-deoxy-D-manno-octulosonate cytidylyltransferase (EC 2.7.7.38), no gene assigned.
- CMP-KDO + KDO-lipid IV(A) → CMP + H+ + kdo2-lipid iva in the cytosol. CMP-3-deoxy-D-manno-oct-2-ulosonate:(KDO)-lipid IVA 3-deoxy-D-manno-oct-2-ulosonate transferase (EC 2.4.99.13), no gene assigned.
- kdo2-lipid iva + Dodecanoyl-ACP → Lauroyl-KDO2-lipid IV(A) + ACP in the cytosol. Endotoxin Synthesis (lauroyl transferase) (EC 2.3.1.-, 2.3.1.241), no gene assigned.
- Lauroyl-KDO2-lipid IV(A) + Myristoyl-ACP → kdo2-lipid a + ACP in the cytosol. Endotoxin Synthesis (myristoyl transferase) (EC 2.3.1.-), no gene assigned.
- CMP-KDO + Lipid IV(A) → CMP + H+ + KDO-lipid IV(A) in the cytosol. CMP-3-deoxy-D-manno-oct-2-ulosonate:lipid IVA 3-deoxy-D-manno-oct-2-ulosonate transferase (EC 2.4.99.12), no gene assigned.
- Sedoheptulose7-phosphate → D-Glycero-D-manno-heptose7-phosphate in the cytosol. D-glycero-beta-D-manno-heptose-7-phosphate aldose-ketose-isomerase (EC 5.3.1.28), no gene assigned.
- ATP + D-Glycero-D-manno-heptose7-phosphate → ADP + H+ + D-Glycero-D-manno-heptose1-7-bisphosphate in the cytosol. ATP:D-glycero-beta-D-manno-heptose 7-phosphate 1-phosphotransferase (EC 2.7.1.167), no gene assigned.
- H2O + D-Glycero-D-manno-heptose1-7-bisphosphate → Phosphate + D-Glycero-D-manno-heptose1-phosphate in the cytosol. D-glycero-beta-D-manno-heptose 1,7-bisphosphate 7-phosphohydrolase (EC 3.1.3.82), no gene assigned.
- ATP + D-Glycero-D-manno-heptose1-phosphate → PPi + ADP-D-glycero-D-manno-heptose in the cytosol. ATP:D-glycero-beta-D-manno-heptose 1-phosphate adenylyltransferase (EC 2.7.7.70), no gene assigned.
- ADP-D-glycero-D-manno-heptose → ADP-L-glycero-D-manno-heptose in the cytosol. ADP-D-glycero-D-manno-heptose 6-epimerase (EC 5.1.3.20), no gene assigned.
- UDP-N-acetylglucosamine + H+ + HMA → UDP-3-O-(beta-hydroxymyristoyl)-N-acetylglucosamine + ACP in the cytosol. (R)-3-Hydroxytetradecanoly-[acyl-carrier-protein]:UDP-N-acetyl-glucosamine 3-O-(3-hydroxytetradecanoyl)transferase (EC 2.3.1.129), no gene assigned.
- H2O + UDP-3-O-(beta-hydroxymyristoyl)-N-acetylglucosamine → Acetate + UDP-3-O-(beta-hydroxymyristoyl)-D-glucosamine in the cytosol. UDP-3-O-[(3R)-3-hydroxymyristoyl]-N-acetylglucosamine amidohydrolase (EC 3.5.1.108), no gene assigned.
- UDP-3-O-(beta-hydroxymyristoyl)-D-glucosamine + HMA → UDP-2,3-bis(3-hydroxytetradecanoyl)glucosamine + ACP in the cytosol. (3R)-3-hydroxymyristoyl-[acyl-carrier protein]:UDP-3-O-[(3R)-3-hydroxymyristoyl]-alpha-D-glucosamine N-acetyltransferase (EC 2.3.1.191), no gene assigned.
- UDP-2,3-bis(3-hydroxytetradecanoyl)glucosamine + Lipid X → UDP + Lipid A disaccharide in the cytosol. UDP-2,3-bis(3-hydroxytetradecanoyl)glucosamine:2,3-bis-(3-hydroxytetradecanoyl)-alpha-D-glucosaminyl-1-phosphate 2,3-bis(3-hydroxytetradecanoyl)-glucosaminyltransferase (EC 2.4.1.182), no gene assigned.
- ATP + Lipid A disaccharide → ADP + H+ + Lipid IV(A) in the cytosol. ATP:2,3,2',3'-tetrakis(3-hydroxytetradecanoyl)-D-glucosaminyl-beta-D-1,6-glucosaminyl-alpha-phosphate 4-O'-phosphotransferase (EC 2.7.1.130), no gene assigned.
- H2O + UDP-2,3-bis(3-hydroxytetradecanoyl)glucosamine → 2 H+ + UMP + Lipid X in the cytosol. UDP-2,3-bis[(3R)-3-hydroxymyristoyl]-alpha-D-glucosamine 2,3-bis[(3R)-3-hydroxymyristoyl]-beta-D-glucosaminyl 1-phosphate phosphohydrolase (EC 3.6.1.54), no gene assigned.